Fatty acid oxidation in an organism or community that the file does not name (part 2 of 3)
Subsystem of Skeletal Muscle ['T3(81403)'] (ACabbia/tissueModels-distance), a genome-scale metabolic model of an organism or community that the file does not name. It holds 433 reactions and 64 genes.
The model file names no subsystems; reactions are grouped by the subsystem or pathway that their identifiers have in BiGG, VMH, KEGG or MetaCyc, so a group may be only a fragment of its pathway.

- 2,6-dodecadienoylcoa + coenzyme A(4-) + H2O + NAD(1-) → acetyl-CoA(4-) + cis-dec-4-enoyl-CoA + H+ + NADH(2-) in the mitochondrion. fatty acid beta oxidation(C12:2-->C10:1)m, encoded by HGNC:3151 and HGNC:4799 and HGNC:83.
- cis-dec-4-enoyl-CoA + dioxygen → (2-trans,4-cis)-deca-2,4-dienoyl-CoA + hydrogen peroxide in the mitochondrion. RE3626, no gene assigned.
- (2-trans,4-cis)-deca-2,4-dienoyl-CoA + NADPH(4-) → trans-dec-3-enoyl-CoA(4-) + 3 H+ + NADP(3-) in the mitochondrion. reduction(C10:2-->C10:1)m, encoded by HGNC:2753.
- cis-dec-4-enoyl-CoA + FAD → (2-trans,4-cis)-deca-2,4-dienoyl-CoA + FADH2(2-) in the mitochondrion. fatty acid beta oxidation(C10:1-->C10:2)m, encoded by HGNC:119 or HGNC:89.
- 4 H+ + (3Z,6Z)-dodecadienoyl-CoA(4-) → (2-trans,6-cis)-dodeca-2,6-dienoyl-CoA in the mitochondrion. isomerization trans(C12:2)m, encoded by HGNC:2703.
- coenzyme A(4-) + FAD + H2O + gamma-linolenoyl-CoA(4-) + NAD(1-) → acetyl-CoA(4-) + C16:3 fatty acyl-coa, derived from C18:3 + FADH2(2-) + H+ + NADH(2-) in the mitochondrion. Beta oxidation of long chain fatty acid, encoded by (HGNC:21497 and HGNC:4801 and HGNC:4803) or (HGNC:4801 and HGNC:4803 and HGNC:88) or (HGNC:4801 and HGNC:4803 and HGNC:89) or (HGNC:4801 and HGNC:4803 and HGNC:92).
- C16:3 fatty acyl-coa, derived from C18:3 + coenzyme A(4-) + FAD + H2O + NAD(1-) + NADPH(4-) → acetyl-CoA(4-) + C14:2 fatty acyl-coa, derived from C18:3 + FADH2(2-) + NADH(2-) + NADP(3-) in the mitochondrion. Beta oxidation of long chain fatty acid, encoded by (HGNC:14601 and HGNC:21497 and HGNC:2753 and HGNC:4801 and HGNC:4803) or (HGNC:14601 and HGNC:2753 and HGNC:4801 and HGNC:4803 and HGNC:88) or (HGNC:14601 and HGNC:2753 and HGNC:4801 and HGNC:4803 and HGNC:89) or (HGNC:14601 and HGNC:2753 and HGNC:4801 and HGNC:4803 and HGNC:92) or (HGNC:21497 and HGNC:2703 and HGNC:2753 and HGNC:4801 and HGNC:4803) or (HGNC:2703 and HGNC:2753 and HGNC:4801 and HGNC:4803 and HGNC:88) or (HGNC:2703 and HGNC:2753 and HGNC:4801 and HGNC:4803 and HGNC:89) or (HGNC:2703 and HGNC:2753 and HGNC:4801 and HGNC:4803 and HGNC:92).
- C14:2 fatty acyl-coa, derived from C18:3 + coenzyme A(4-) + FAD + H2O + NAD(1-) → acetyl-CoA(4-) + C12:2 fatty acyl-coa, derived from C18:3 + FADH2(2-) + H+ + NADH(2-) in the mitochondrion. Beta oxidation of long chain fatty acid, encoded by (HGNC:21497 and HGNC:4801 and HGNC:4803) or (HGNC:4801 and HGNC:4803 and HGNC:88) or (HGNC:4801 and HGNC:4803 and HGNC:89) or (HGNC:4801 and HGNC:4803 and HGNC:92).
- C12:2 fatty acyl-coa, derived from C18:3 + coenzyme A(4-) + H2O + NAD(1-) → acetyl-CoA(4-) + cis-dec-4-enoyl-CoA + H+ + NADH(2-) in the mitochondrion. Beta oxidation of long chain fatty acid, encoded by (HGNC:14601 and HGNC:4801 and HGNC:4803) or (HGNC:2703 and HGNC:4801 and HGNC:4803).
- cis-dec-4-enoyl-CoA + coenzyme A(4-) + FAD + H2O + NAD(1-) + NADPH(4-) → acetyl-CoA(4-) + FADH2(2-) + NADH(2-) + NADP(3-) + octanoyl-CoA(4-) in the mitochondrion. Beta oxidation of fatty acid, encoded by (HGNC:14601 and HGNC:2753 and HGNC:4801 and HGNC:4803 and HGNC:88) or (HGNC:14601 and HGNC:2753 and HGNC:4801 and HGNC:4803 and HGNC:89) or (HGNC:14601 and HGNC:2753 and HGNC:4801 and HGNC:4803 and HGNC:92) or (HGNC:2703 and HGNC:2753 and HGNC:4801 and HGNC:4803 and HGNC:88) or (HGNC:2703 and HGNC:2753 and HGNC:4801 and HGNC:4803 and HGNC:89) or (HGNC:2703 and HGNC:2753 and HGNC:4801 and HGNC:4803 and HGNC:92).
- coenzyme A(4-) + H2O + NAD(1-) + (5Z,8Z,11Z,14Z,17Z)-icosapentaenoyl-CoA(4-) → acetyl-CoA(4-) + H+ + NADH(2-) + (6Z,9Z,12Z,15Z)-octadecatetraenoyl-CoA(4-) in the mitochondrion. Beta oxidation of fatty acid, encoded by HGNC:89 or HGNC:90.
- coenzyme A(4-) + FAD + H2O + NAD(1-) + (6Z,9Z,12Z,15Z)-octadecatetraenoyl-CoA(4-) → 4,7,10,13-hexadecatetraenoylcoa + acetyl-CoA(4-) + FADH2(2-) + H+ + NADH(2-) in the mitochondrion. fatty acid beta oxidation(C18:4-->C16:4)m, encoded by HGNC:4801 and HGNC:4803 and HGNC:92.
- 4,7,10,13-hexadecatetraenoylcoa + FAD → FADH2(2-) + 2,4,7,10,13-hexadecapentenoylcoa in the mitochondrion. fatty acid beta oxidation(C16:4-->C16:5)m, encoded by HGNC:92.
- H+ + 2,4,7,10,13-hexadecapentenoylcoa + NADPH(4-) → 3,7,10,13-hexadecatetraenoylcoa + NADP(3-) in the mitochondrion. fatty acid beta oxidation (C16:5-->C16:4)m, encoded by HGNC:2753.
- 3,7,10,13-hexadecatetraenoylcoa → 2,7,10,13-hexadecatetraenoylcoa in the mitochondrion. isomerization(C16:4)m, encoded by HGNC:2703.
- 2,7,10,13-hexadecatetraenoylcoa + coenzyme A(4-) + H2O + NAD(1-) → 5,8,11-tetradecatrienoylcoa + acetyl-CoA(4-) + H+ + NADH(2-) in the mitochondrion. fatty acid beta oxidation(C16:4-->C14:3)m, encoded by HGNC:4801 and HGNC:4803.
- 5,8,11-tetradecatrienoylcoa + coenzyme A(4-) + FAD + H2O + NAD(1-) → 3,6,9-dodecatrienoylcoa + acetyl-CoA(4-) + FADH2(2-) + H+ + NADH(2-) in the mitochondrion. fatty acid beta oxidation(C14:3-->C12:3)m, encoded by HGNC:4801 and HGNC:4803 and HGNC:92.
- 3,6,9-dodecatrienoylcoa → 2,6,9-dodecatrienoylcoa in the mitochondrion. isomerization(C12:3)m, encoded by HGNC:2703.
- 2,6,9-dodecatrienoylcoa + coenzyme A(4-) + H2O + NAD(1-) → acetyl-CoA(4-) + 4,7-decadienoylcoa + H+ + NADH(2-) in the mitochondrion. fatty acid beta oxidation(C12:3-->C10:2)m, encoded by HGNC:3151 and HGNC:4799 and HGNC:83.
- 4,7-decadienoylcoa + FAD → 2,4,7-decatrienoylcoa + FADH2(2-) in the mitochondrion. fatty acid beta oxidation(C10:2-->C10:3)m, encoded by HGNC:89.
- 2,4,7-decatrienoylcoa + H+ + NADPH(4-) → 3,7-decadienoylcoa + NADP(3-) in the mitochondrion. fatty acid beta oxidation(C10:3-->C10:2)m, encoded by HGNC:2753.
- 3,7-decadienoylcoa → 2,7-decadienoylcoa in the mitochondrion. isomerization(C10:2)m, encoded by HGNC:2703.
- 2,7-decadienoylcoa + coenzyme A(4-) + H2O + NAD(1-) → acetyl-CoA(4-) + H+ + NADH(2-) + 5-octenoylcoa in the mitochondrion. fatty acid beta oxidation(C10:2-->C8:1)m, encoded by HGNC:3151 and HGNC:4799 and HGNC:83.
- coenzyme A(4-) + FAD + H2O + NAD(1-) + 5-octenoylcoa → acetyl-CoA(4-) + FADH2(2-) + H+ + 3-hexenoylcoa + NADH(2-) in the mitochondrion. fatty acid beta oxidation(C8:1-->C6:1)m, encoded by HGNC:3151 and HGNC:4799 and HGNC:83 and HGNC:89.
- 4 H+ + 3-hexenoylcoa → trans-hex-2-enoyl-CoA in the mitochondrion. isomerization(C6:1)m, encoded by HGNC:2703.
- coenzyme A(4-) + H2O + trans-hex-2-enoyl-CoA + NAD(1-) → acetyl-CoA(4-) + butyryl-CoA(4-) + 5 H+ + NADH(2-) in the mitochondrion. fatty acid beta oxidation(C6:1-->C4:0)m, encoded by HGNC:3151 and HGNC:4799 and HGNC:83.
- coenzyme A(4-) + FAD + H2O + NAD(1-) + (6Z,9Z,12Z,15Z)-octadecatetraenoyl-CoA(4-) → acetyl-CoA(4-) + C16:4 fatty acyl-coa, derived from C18:4 + FADH2(2-) + H+ + NADH(2-) in the mitochondrion. Beta oxidation of fatty acid, encoded by (HGNC:21497 and HGNC:4801 and HGNC:4803) or (HGNC:4801 and HGNC:4803 and HGNC:88) or (HGNC:4801 and HGNC:4803 and HGNC:89) or (HGNC:4801 and HGNC:4803 and HGNC:92).
- C16:4 fatty acyl-coa, derived from C18:4 + coenzyme A(4-) + FAD + H2O + NAD(1-) + NADPH(4-) → acetyl-CoA(4-) + C14:3 fatty acyl-coa, derived from C18:3 + FADH2(2-) + NADH(2-) + NADP(3-) in the mitochondrion. Beta oxidation of fatty acid, encoded by (HGNC:14601 and HGNC:21497 and HGNC:2753 and HGNC:4801 and HGNC:4803) or (HGNC:14601 and HGNC:2753 and HGNC:4801 and HGNC:4803 and HGNC:88) or (HGNC:14601 and HGNC:2753 and HGNC:4801 and HGNC:4803 and HGNC:89) or (HGNC:14601 and HGNC:2753 and HGNC:4801 and HGNC:4803 and HGNC:92) or (HGNC:21497 and HGNC:2703 and HGNC:2753 and HGNC:4801 and HGNC:4803) or (HGNC:2703 and HGNC:2753 and HGNC:4801 and HGNC:4803 and HGNC:88) or (HGNC:2703 and HGNC:2753 and HGNC:4801 and HGNC:4803 and HGNC:89) or (HGNC:2703 and HGNC:2753 and HGNC:4801 and HGNC:4803 and HGNC:92).
- C14:3 fatty acyl-coa, derived from C18:3 + coenzyme A(4-) + FAD + H2O + NAD(1-) → acetyl-CoA(4-) + C12:3 fatty acyl-coa, derived from C18:3 + FADH2(2-) + H+ + NADH(2-) in the mitochondrion. Beta oxidation of fatty acid, encoded by (HGNC:21497 and HGNC:4801 and HGNC:4803) or (HGNC:4801 and HGNC:4803 and HGNC:88) or (HGNC:4801 and HGNC:4803 and HGNC:89) or (HGNC:4801 and HGNC:4803 and HGNC:92).
- C12:3 fatty acyl-coa, derived from C18:3 + coenzyme A(4-) + H2O + NAD(1-) → acetyl-CoA(4-) + C10:2 fatty acyl-coa, derived from C18:3 + H+ + NADH(2-) in the mitochondrion. Beta oxidation of fatty acid, encoded by (HGNC:14601 and HGNC:4801 and HGNC:4803) or (HGNC:2703 and HGNC:4801 and HGNC:4803).
- C10:2 fatty acyl-coa, derived from C18:3 + coenzyme A(4-) + FAD + H2O + NAD(1-) + NADPH(4-) → acetyl-CoA(4-) + cis-3-octenoyl-CoA(4-) + FADH2(2-) + NADH(2-) + NADP(3-) in the mitochondrion. Beta oxidation of fatty acid, encoded by (HGNC:14601 and HGNC:2753 and HGNC:4801 and HGNC:4803 and HGNC:88) or (HGNC:14601 and HGNC:2753 and HGNC:4801 and HGNC:4803 and HGNC:89) or (HGNC:14601 and HGNC:2753 and HGNC:4801 and HGNC:4803 and HGNC:92) or (HGNC:2703 and HGNC:2753 and HGNC:4801 and HGNC:4803 and HGNC:88) or (HGNC:2703 and HGNC:2753 and HGNC:4801 and HGNC:4803 and HGNC:89) or (HGNC:2703 and HGNC:2753 and HGNC:4801 and HGNC:4803 and HGNC:92).
- cis-3-octenoyl-CoA(4-) + coenzyme A(4-) + FAD + H2O + NAD(1-) → acetyl-CoA(4-) + (Z)-hex-3-enoyl-CoA(4-) + FADH2(2-) + H+ + NADH(2-) in the mitochondrion. Beta oxidation of fatty acid, encoded by (HGNC:4801 and HGNC:4803 and HGNC:88) or (HGNC:4801 and HGNC:4803 and HGNC:89).
- (Z)-hex-3-enoyl-CoA(4-) + coenzyme A(4-) + H2O + NAD(1-) → acetyl-CoA(4-) + butyryl-CoA(4-) + H+ + NADH(2-) in the mitochondrion. Beta oxidation of fatty acid, encoded by (HGNC:14601 and HGNC:4801 and HGNC:4803) or (HGNC:2703 and HGNC:4801 and HGNC:4803).
- (7Z,10Z,13Z,16Z)-docosatetraenoyl-CoA(4-) + coenzyme A(4-) + FAD + H2O + NAD(1-) → acetyl-CoA(4-) + arachidonoyl-CoA(4-) + FADH2(2-) + H+ + NADH(2-) in the mitochondrion. Beta oxidation of long chain fatty acid, encoded by (HGNC:21497 and HGNC:4801 and HGNC:4803) or (HGNC:30211 and HGNC:4801 and HGNC:4803) or (HGNC:4801 and HGNC:4803 and HGNC:88) or (HGNC:4801 and HGNC:4803 and HGNC:92).
- arachidonoyl-CoA(4-) + coenzyme A(4-) + FAD + H2O + NAD(1-) → acetyl-CoA(4-) + C18:4 fatty acyl-coa + FADH2(2-) + H+ + NADH(2-) in the mitochondrion. Beta oxidation of long chain fatty acid, encoded by (HGNC:21497 and HGNC:4801 and HGNC:4803) or (HGNC:30211 and HGNC:4801 and HGNC:4803) or (HGNC:4801 and HGNC:4803 and HGNC:88) or (HGNC:4801 and HGNC:4803 and HGNC:92).
- C18:4 fatty acyl-coa + coenzyme A(4-) + H2O + NAD(1-) → acetyl-CoA(4-) + C16:3 fatty acyl-coa, derived from C18:3 + H+ + NADH(2-) in the mitochondrion. Beta oxidation of long chain fatty acid, encoded by (HGNC:14601 and HGNC:4801 and HGNC:4803) or (HGNC:2703 and HGNC:4801 and HGNC:4803).
- 2 coenzyme A(4-) + docosa-4,7,10,13,16-pentaenoyl coenzyme A + 2 H2O + 2 NAD(1-) → 2 acetyl-CoA(4-) + 2 H+ + gamma-linolenoyl-CoA(4-) + 2 NADH(2-) in the mitochondrion. Beta oxidation of fatty acid, encoded by HGNC:89 or HGNC:90.
- coenzyme A(4-) + docosa-4,7,10,13,16-pentaenoyl coenzyme A + H2O + NAD(1-) + dioxygen → acetyl-CoA(4-) + hydrogen peroxide + H+ + NADH(2-) + (5Z,8Z,11Z,14Z,17Z)-icosapentaenoyl-CoA(4-) in the mitochondrion. Beta oxidation of long chain fatty acid, encoded by HGNC:89 or HGNC:90.
- coenzyme A(4-) + FAD + H2O + NAD(1-) + (5Z,8Z,11Z,14Z,17Z)-icosapentaenoyl-CoA(4-) → 3,6,9,12,15-octadecapentenoylcoa + acetyl-CoA(4-) + FADH2(2-) + H+ + NADH(2-) in the mitochondrion. fatty acid beta oxidation(C20:5-->C18:5)m, encoded by HGNC:4801 and HGNC:4803 and HGNC:92.
- 3,6,9,12,15-octadecapentenoylcoa → 2,6,9,12,15-octadecapentenoylcoa in the mitochondrion. isomerization(C18:5)m, encoded by HGNC:2703.
- 2,6,9,12,15-octadecapentenoylcoa + coenzyme A(4-) + H2O + NAD(1-) → 4,7,10,13-hexadecatetraenoylcoa + acetyl-CoA(4-) + H+ + NADH(2-) in the mitochondrion. fatty acid beta oxidation(C18:5-->C16:4)m, encoded by HGNC:4801 and HGNC:4803 and HGNC:92.
- coenzyme A(4-) + FAD + H2O + NAD(1-) + (5Z,8Z,11Z,14Z,17Z)-icosapentaenoyl-CoA(4-) → acetyl-CoA(4-) + C18:5 fatty acyl-coa, derived from C20:5 + FADH2(2-) + H+ + NADH(2-) in the mitochondrion. Beta oxidation of fatty acid, encoded by (HGNC:21497 and HGNC:4801 and HGNC:4803) or (HGNC:30211 and HGNC:4801 and HGNC:4803) or (HGNC:4801 and HGNC:4803 and HGNC:88) or (HGNC:4801 and HGNC:4803 and HGNC:92).
- C18:5 fatty acyl-coa, derived from C20:5 + coenzyme A(4-) + H2O + NAD(1-) → acetyl-CoA(4-) + C16:4 fatty acyl-coa, derived from C18:4 + H+ + NADH(2-) in the mitochondrion. Beta oxidation of fatty acid, encoded by (HGNC:14601 and HGNC:4801 and HGNC:4803) or (HGNC:2703 and HGNC:4801 and HGNC:4803).
- docosahexaenoyl-CoA(4-) + coenzyme A(4-) + FAD + H2O + NAD(1-) + NADPH(4-) → acetyl-CoA(4-) + FADH2(2-) + NADH(2-) + NADP(3-) + (5Z,8Z,11Z,14Z,17Z)-icosapentaenoyl-CoA(4-) in the mitochondrion. Beta oxidation of long chain fatty acid, encoded by (HGNC:14601 and HGNC:21497 and HGNC:2753 and HGNC:4801 and HGNC:4803) or (HGNC:14601 and HGNC:2753 and HGNC:30211 and HGNC:4801 and HGNC:4803) or (HGNC:14601 and HGNC:2753 and HGNC:4801 and HGNC:4803 and HGNC:88) or (HGNC:14601 and HGNC:2753 and HGNC:4801 and HGNC:4803 and HGNC:92) or (HGNC:21497 and HGNC:2703 and HGNC:2753 and HGNC:4801 and HGNC:4803) or (HGNC:2703 and HGNC:2753 and HGNC:30211 and HGNC:4801 and HGNC:4803) or (HGNC:2703 and HGNC:2753 and HGNC:4801 and HGNC:4803 and HGNC:88) or (HGNC:2703 and HGNC:2753 and HGNC:4801 and HGNC:4803 and HGNC:92).
- O-octanoyl-L-carnitine + coenzyme A(4-) → (R)-carnitine + octanoyl-CoA(4-) in the mitochondrion. Octanoyl-CoA:L-carnitine O-octanoyltransferase EC:2.3.1.137, no gene assigned.
- 3-oxooctanoyl-CoA + coenzyme A(4-) → acetyl-CoA(4-) + 4 H+ + hexanoyl-CoA(4-) in the mitochondrion. Hexanoyl-CoA:acetyl-CoA C-acyltransferase Fatty acid elongation in mitochondria / Fatty acid metabolism EC:2.3.1.16, encoded by (HGNC:4803 and HGNC:82) or (HGNC:4803 and HGNC:83).
- hexanoyl-CoA(4-) [mitochondrion] → hexanoyl-CoA(4-) [cytoplasm]. hexanoyl(n-C6:0)-CoA transport, encoded by HGNC:2690.
- coenzyme A(4-) + FAD + H2O + hexanoyl-CoA(4-) + NAD(1-) → acetyl-CoA(4-) + butyryl-CoA(4-) + FADH2(2-) + H+ + NADH(2-) in the mitochondrion. Beta oxidation of med/long chain fatty acid, encoded by (HGNC:4801 and HGNC:4803 and HGNC:88) or (HGNC:4801 and HGNC:4803 and HGNC:89) or (HGNC:4801 and HGNC:4803 and HGNC:90) or (HGNC:4801 and HGNC:4803 and HGNC:91).
- coenzyme A(4-) + FAD + H2O + 3 H+ + NAD(1-) + undecanoylcoa → acetyl-CoA(4-) + FADH2(2-) + NADH(2-) + nonanoyl-CoA in the mitochondrion. fatty acid beta oxidation(C11-->C9)m, encoded by HGNC:3151 and HGNC:4799 and HGNC:83 and HGNC:89.
- coenzyme A(4-) + FAD + H2O + NAD(1-) + nonanoyl-CoA → acetyl-CoA(4-) + FADH2(2-) + H+ + heptanoyl-CoA + NADH(2-) in the mitochondrion. fatty acid beta oxidation(C9-->C7)m, encoded by HGNC:3151 and HGNC:4799 and HGNC:83 and HGNC:89.
- coenzyme A(4-) + FAD + H2O + heptanoyl-CoA + NAD(1-) → acetyl-CoA(4-) + FADH2(2-) + H+ + NADH(2-) + pentanoyl-CoA in the mitochondrion. fatty acid beta oxidation(C7-->C5)m, encoded by HGNC:3151 and HGNC:4799 and HGNC:83 and HGNC:89.
- coenzyme A(4-) + FAD + H2O + NAD(1-) + pentanoyl-CoA → acetyl-CoA(4-) + FADH2(2-) + 5 H+ + NADH(2-) + propionyl-CoA(4-) in the mitochondrion. fatty acid beta oxidation(C5-->C3)m, encoded by HGNC:3151 and HGNC:4799 and HGNC:83 and HGNC:90.
- coenzyme A(4-) + 5-dodecenoylcoa + FAD + H2O + NAD(1-) → acetyl-CoA(4-) + trans-dec-3-enoyl-CoA(4-) + FADH2(2-) + H+ + NADH(2-) in the mitochondrion. fatty acid beta oxidation(C12:1-->C10:1)m, encoded by HGNC:3151 and HGNC:4799 and HGNC:83 and HGNC:89.
- coenzyme A(4-) + FAD + H2O + NAD(1-) + tridecanoylcoa → acetyl-CoA(4-) + FADH2(2-) + H+ + NADH(2-) + undecanoylcoa in the mitochondrion. fatty acid beta oxidation(C13-->C11)m, encoded by HGNC:4801 and HGNC:4803 and HGNC:92.
- coenzyme A(4-) + FAD + H2O + NAD(1-) + 7-tetradecenoylcoa → acetyl-CoA(4-) + 5-dodecenoylcoa + FADH2(2-) + H+ + NADH(2-) in the mitochondrion. fatty acid beta oxidation(C14:1-->C12:1)m, encoded by HGNC:4801 and HGNC:4803 and HGNC:92.
- coenzyme A(4-) + FAD + H2O + NAD(1-) + pentadecanoyl Coenzyme A → acetyl-CoA(4-) + FADH2(2-) + H+ + NADH(2-) + tridecanoylcoa in the mitochondrion. fatty acid beta oxidation(C15-->C13)m, encoded by HGNC:4801 and HGNC:4803 and HGNC:92.
- coenzyme A(4-) + FAD + H2O + 7,10-hexadecadienoylcoa + NAD(1-) → acetyl-CoA(4-) + FADH2(2-) + H+ + NADH(2-) + (3E,5Z)-tetradecadienoyl-CoA(4-) in the mitochondrion. fatty acid beta oxidation(C16:2-->C14:2)m, encoded by HGNC:4801 and HGNC:4803 and HGNC:92.
- coenzyme A(4-) + FAD + H2O + 7,10,13-hexadecatrienoylcoa + NAD(1-) → 5,8,11-tetradecatrienoylcoa + acetyl-CoA(4-) + FADH2(2-) + H+ + NADH(2-) in the mitochondrion. fatty acid beta oxidation(C16:3-->C14:3)m, encoded by HGNC:4801 and HGNC:4803 and HGNC:92.
- coenzyme A(4-) + FAD + H2O + linoleoyl-CoA + NAD(1-) → acetyl-CoA(4-) + FADH2(2-) + H+ + 7,10-hexadecadienoylcoa + NADH(2-) in the mitochondrion. fatty acid beta oxidation(C18:2-->C16:2)m, encoded by HGNC:4801 and HGNC:4803 and HGNC:92.
- coenzyme A(4-) + FAD + H2O + alpha-linolenoyl-CoA + NAD(1-) → acetyl-CoA(4-) + FADH2(2-) + H+ + 7,10,13-hexadecatrienoylcoa + NADH(2-) in the mitochondrion. fatty acid beta oxidation(C18:3-->C16:3)m, encoded by HGNC:4801 and HGNC:4803 and HGNC:92.
- 2,6,9,12-octadecatetraenoylcoa + coenzyme A(4-) + H2O + NAD(1-) → 4,7,10-hexadecatrienoylcoa + acetyl-CoA(4-) + H+ + NADH(2-) in the mitochondrion. fatty acid beta oxidation (C18:4-->C16:3)m, encoded by HGNC:4801 and HGNC:4803.
- coenzyme A(4-) + 5,8,11,14-eicosatetraenoylcoa + FAD + H2O + NAD(1-) → 3,6,9,12-octadecatetraenoylcoa + acetyl-CoA(4-) + FADH2(2-) + H+ + NADH(2-) in the mitochondrion. fatty acid beta oxidation(C20:4-->C18:4)m, encoded by HGNC:4801 and HGNC:4803 and HGNC:92.
- 3,6,9,12-octadecatetraenoylcoa → 2,6,9,12-octadecatetraenoylcoa in the mitochondrion. isomerization of (C18:4)m, encoded by HGNC:2703.
- 2,7,10,13,16-docosapentenoylcoa + coenzyme A(4-) + H2O + NAD(1-) → acetyl-CoA(4-) + 5,8,11,14-eicosatetraenoylcoa + H+ + NADH(2-) in the mitochondrion. fatty acid beta oxidation(C22:5-->C20:4)m, encoded by HGNC:4801 and HGNC:4803.
- 2,7,10,13,16,19-docosahexenoylcoa + coenzyme A(4-) + H2O + NAD(1-) → acetyl-CoA(4-) + H+ + NADH(2-) + (5Z,8Z,11Z,14Z,17Z)-icosapentaenoyl-CoA(4-) in the mitochondrion. fatty acid beta oxidation(C22:6-->C20:5)m, encoded by HGNC:4801 and HGNC:4803 and HGNC:92.
- coenzyme A(4-) + FAD + H2O + NAD(1-) + trans7,10-hexadecadienoylcoa → acetyl-CoA(4-) + FADH2(2-) + H+ + NADH(2-) + (3E,5Z)-tetradecadienoyl-CoA(4-) in the mitochondrion. fatty acid beta oxidation trans(C16:2-->C14:2)m, encoded by HGNC:4801 and HGNC:4803 and HGNC:92.
- coenzyme A(4-) + FAD + H2O + linoelaidyl coenzyme A + NAD(1-) → acetyl-CoA(4-) + FADH2(2-) + H+ + NADH(2-) + trans7,10-hexadecadienoylcoa in the mitochondrion. fatty acid beta oxidation trans(C18:2-->C16:2)m, encoded by HGNC:4801 and HGNC:4803 and HGNC:92.
- FAD + H2O + trans7,10-hexadecadienoylcoa → 3-hydroxy trans7,10-hexadecadienoylcoa + FADH2(2-) in the mitochondrion. fatty acid beta oxidation(C16:2-->C16:2OH)m, encoded by HGNC:4801 and HGNC:92.
- 3-hydroxy trans7,10-hexadecadienoylcoa [mitochondrion] ⇌ 3-hydroxy trans7,10-hexadecadienoylcoa [cytoplasm]. transport of 3-hydroxy trans7,10-hexadecadienoylcoa from mitochondria into cytosol, encoded by HGNC:2690.
- C10:1 fatty acyl-coa, derived from C18:2 + coenzyme A(4-) + FAD + H2O + NAD(1-) + NADPH(4-) → acetyl-CoA(4-) + FADH2(2-) + NADH(2-) + NADP(3-) + octanoyl-CoA(4-) in the mitochondrion. Beta oxidation of fatty acid, encoded by (HGNC:14601 and HGNC:2753 and HGNC:4801 and HGNC:4803 and HGNC:88) or (HGNC:14601 and HGNC:2753 and HGNC:4801 and HGNC:4803 and HGNC:89) or (HGNC:14601 and HGNC:2753 and HGNC:4801 and HGNC:4803 and HGNC:92) or (HGNC:2703 and HGNC:2753 and HGNC:4801 and HGNC:4803 and HGNC:88) or (HGNC:2703 and HGNC:2753 and HGNC:4801 and HGNC:4803 and HGNC:89) or (HGNC:2703 and HGNC:2753 and HGNC:4801 and HGNC:4803 and HGNC:92).
- trans-oct-2-enoyl-CoA + H2O → (S)-3-hydroxyoctanoyl-CoA in the mitochondrion. (S)-Hydroxyoctanoyl-CoA hydro-lyase Fatty acid elongation in mitochondria / Fatty acid metabolism EC:4.2.1.17, encoded by HGNC:3151 and HGNC:3247 and HGNC:4801.
- (S)-3-hydroxyoctanoyl-CoA + NAD(1-) → 3-oxooctanoyl-CoA + H+ + NADH(2-) in the mitochondrion. (S)-Hydroxyoctanoyl-CoA:NAD+ oxidoreductase Fatty acid elongation in mitochondria / Fatty acid metabolism EC:1.1.1.211, encoded by HGNC:4799 or (HGNC:4801 and HGNC:4803).
- trans-2-cis,cis-5,8-tetradecatrienoyl-CoA ⇌ (3E,5Z,8Z)-tetradecatrienoyl-CoA in the mitochondrion. RE2999, encoded by HGNC:14601 or HGNC:2703 or HGNC:3247.
- (3E,5Z,8Z)-tetradecatrienoyl-CoA ⇌ trans-2-cis,cis-4,8-tetradecatrienoyl-CoA in the mitochondrion. RE3000, encoded by HGNC:3149.
- cis,cis-myristo-5,8-dienoyl-CoA + dioxygen → trans-2-cis,cis-5,8-tetradecatrienoyl-CoA + hydrogen peroxide in the mitochondrion. RE2998, encoded by HGNC:119.
- 3Z,7Z,10Z-hexadecatrienoyl-CoA ⇌ trans,cis,cis-2,7,10-hexadecatrienoyl-CoA in the mitochondrion. RE2992, encoded by HGNC:14601 or HGNC:2703 or HGNC:3247.
- FAD + H2O + 7-tetradecenoylcoa → 3-hydroxy tetradecenoyl-7-coa + FADH2(2-) in the mitochondrion. fatty acid beta oxidation(C14:1-->C14:1OH)m, encoded by HGNC:4801 and HGNC:92.
- 3-hydroxy tetradecenoyl-7-coa [mitochondrion] ⇌ 3-hydroxy tetradecenoyl-7-coa [cytoplasm]. transport of 3-hydroxytetradecenoyl coa from mitochondria into cytosol, encoded by HGNC:2690.
- H2O + leukotriene C4(2-) ⇌ L-glutamate(1-) + leukotriene D4 in the cytoplasm. (5-Glutamyl)-peptide:amino-acid 5-glutamyltransferase Arachidonic acid metabolism EC:2.3.2.2 (EC 3.4.19.14), encoded by HGNC:4250 or HGNC:4251 or HGNC:4260 or HGNC:26891 or HGNC:4259 or HGNC:16437 or HGNC:18596 or HGNC:33426.
- (S)-3-hydroxypalmitoyl-CoA(4-) + NAD(1-) → 3-oxopalmitoyl-CoA(4-) + H+ + NADH(2-) in the peroxisome. (S)-3-Hydroxyhexadecanoyl-CoA:NAD+ oxidoreductase Fatty acid elongation in mitochondria / Fatty acid metabolism EC:1.1.1.35 EC:1.1.1.211, encoded by HGNC:3247 or HGNC:5213.
- (3S)-3-hydroxylinoleoyl-CoA + NAD(1-) ⇌ 3-oxolinoleoyl-CoA + H+ + NADH(2-) in the peroxisome. RE0512, encoded by HGNC:3247 or HGNC:5213.
- 3-oxolinoleoyl-CoA + coenzyme A(4-) ⇌ cis,cis-palmito-7,10-dienoyl-CoA + acetyl-CoA(4-) in the peroxisome. RE1531, encoded by HGNC:82.
- cis,cis-palmito-7,10-dienoyl-CoA + FAD ⇌ trans,cis,cis-2,7,10-hexadecatrienoyl-CoA + FADH2(2-) in the peroxisome. RE1517, no gene assigned.
- trans,cis,cis-2,7,10-hexadecatrienoyl-CoA + H2O ⇌ (3S)-3-hydroxy-cis,cis-palmito-7,10-dienoyl-CoA in the peroxisome. RE1522, encoded by HGNC:3247.
- (3S)-3-hydroxy-cis,cis-palmito-7,10-dienoyl-CoA + NAD(1-) ⇌ 3-oxo-cis,cis-7,10-hexadecadienoyl-CoA + H+ + NADH(2-) in the peroxisome. RE1525, encoded by HGNC:3247 or HGNC:5213.
- 3-oxo-cis,cis-7,10-hexadecadienoyl-CoA + coenzyme A(4-) ⇌ cis,cis-myristo-5,8-dienoyl-CoA + acetyl-CoA(4-) in the peroxisome. RE1532, encoded by HGNC:82.
- cis,cis-myristo-5,8-dienoyl-CoA + FAD ⇌ trans-2-cis,cis-5,8-tetradecatrienoyl-CoA + FADH2(2-) in the peroxisome. RE1518, no gene assigned.
- trans-2-cis,cis-5,8-tetradecatrienoyl-CoA + H2O ⇌ 3(S)-hydroxy-5Z,8Z-tetradecadienoyl-CoA in the peroxisome. RE1521, encoded by HGNC:3247.
- 3(S)-hydroxy-5Z,8Z-tetradecadienoyl-CoA + NAD(1-) ⇌ 3-oxo-cis,cis-5,8-tetradecadienoyl-CoA + H+ + NADH(2-) in the peroxisome. RE1526, encoded by HGNC:3247 or HGNC:5213.
- 3-oxo-cis,cis-5,8-tetradecadienoyl-CoA + coenzyme A(4-) + 4 H+ ⇌ (3Z,6Z)-dodecadienoyl-CoA + acetyl-CoA(4-) in the peroxisome. RE1533, encoded by HGNC:82.
- (3Z,6Z)-dodecadienoyl-CoA ⇌ (2-trans,6-cis)-dodeca-2,6-dienoyl-CoA in the peroxisome. RE1573, encoded by HGNC:14601 or HGNC:5213.
- H2O + (2-trans,6-cis)-dodeca-2,6-dienoyl-CoA ⇌ (3S)-3-hydroxydodec-cis-6-enoyl-CoA + 4 H+ in the peroxisome. RE1520, encoded by HGNC:3247.
- (3S)-3-hydroxydodec-cis-6-enoyl-CoA + NAD(1-) ⇌ 3-oxolaur-6-cis-enoyl-CoA + H+ + NADH(2-) in the peroxisome. RE1527, encoded by HGNC:3247 or HGNC:5213.
- 3-oxolaur-6-cis-enoyl-CoA + coenzyme A(4-) + 4 H+ ⇌ acetyl-CoA(4-) + cis-dec-4-enoyl-CoA in the peroxisome. RE1534, encoded by HGNC:82.
- 3-oxo-dihomo-gama-linolenoyl-CoA + coenzyme A(4-) ⇌ acetyl-CoA(4-) + gamma-linolenoyl-CoA(4-) in the peroxisome. RE2988, encoded by HGNC:82.
- 3-oxo-6Z,9Z,12Z-octadecatrienoyl-CoA + coenzyme A(4-) ⇌ 4Z,7Z,10Z-hexadecatrienoyl-CoA + acetyl-CoA(4-) in the peroxisome. RE2989, encoded by HGNC:82.
- 4Z,7Z,10Z-hexadecatrienoyl-CoA + dioxygen → 2E,4Z,7Z,10Z-hexadecatetraenoyl-CoA + hydrogen peroxide in the peroxisome. RE2994, encoded by HGNC:119 or HGNC:120 or HGNC:121.
- 2E,4Z,7Z,10Z-hexadecatetraenoyl-CoA + H+ + NADPH(4-) ⇌ 3Z,7Z,10Z-hexadecatrienoyl-CoA + NADP(3-) in the peroxisome. RE2993, encoded by HGNC:2754.
- 3Z,7Z,10Z-hexadecatrienoyl-CoA ⇌ trans,cis,cis-2,7,10-hexadecatrienoyl-CoA in the peroxisome. RE2992, encoded by HGNC:14601 or HGNC:3247.
- 2-trans-cis,cis,cis,cis-4,8,11,14-eicosapentaenoyl-CoA + H+ + NADPH(4-) ⇌ trans-3-cis-8,11,14-eicosatetraenoyl-CoA + NADP(3-) in the peroxisome. RE2996, encoded by HGNC:2754.
- trans-2-cis,cis,cis-8,11,14-eicosatetraenoyl-CoA ⇌ trans-3-cis-8,11,14-eicosatetraenoyl-CoA in the peroxisome. RE3002, encoded by HGNC:14601 or HGNC:3247.
- H2O + NADP(3-) + 2-hydroxyphytanoyl-CoA(4-) → formyl-CoA(4-) + 2 H+ + NADPH(4-) + pristanic acid in the peroxisome. fatty acid alpha oxidation(2-Hydroxyphytanoyl-CoA)(nadp)x, encoded by HGNC:17856 and HGNC:403.
- (2-trans,4-cis)-deca-2,4-dienoyl-CoA + NADPH(4-) → trans-dec-3-enoyl-CoA(4-) + 3 H+ + NADP(3-) in the peroxisome. fatty acid beta oxidation(C10:2-->C10:1)x, encoded by HGNC:2754.
- trans-dec-3-enoyl-CoA(4-) → trans-dec-2-enoyl-CoA(4-) in the peroxisome. isomerization(C10:1)x, encoded by HGNC:14601 or HGNC:3247.
- coenzyme A(4-) + trans-dec-2-enoyl-CoA(4-) + H2O + NAD(1-) → acetyl-CoA(4-) + H+ + NADH(2-) + octanoyl-CoA(4-) in the peroxisome. fatty acid beta oxidation(C10:1-->C8:0)x, encoded by HGNC:3247 and HGNC:5213 and HGNC:82.
- 3-oxo-all-cis-6,9,12,15,18-tetracosapentaenoyl-CoA + coenzyme A(4-) ⇌ Adrenoyl-CoA + acetyl-CoA(4-) in the peroxisome. RE3158, encoded by HGNC:82.
- 3(S)-hydroxy-dihomo-gama-linolenoyl-CoA + NAD(1-) ⇌ 3-oxo-dihomo-gama-linolenoyl-CoA + H+ + NADH(2-) in the peroxisome. RE2987, encoded by HGNC:3247 or HGNC:5213.
- 3(S)-hydroxy-6Z,9Z,12Z-octadecatrienoyl-CoA + NAD(1-) ⇌ 3-oxo-6Z,9Z,12Z-octadecatrienoyl-CoA + H+ + NADH(2-) in the peroxisome. RE2991, encoded by HGNC:3247 or HGNC:5213.
- H2O + NAD(1-) + Pristanal c ⇌ 2 H+ + NADH(2-) + pristanic acid in the peroxisome. RE3076, no gene assigned.
- 3(R)-hydroxy-pristanoyl-CoA + NAD(1-) ⇌ 3-oxopristanoyl-CoA(4-) + H+ + NADH(2-) in the peroxisome. RE3082, encoded by HGNC:3247 or HGNC:5213.
- 3(S)-hydroxy-tetracosa-6,9,12,15,18-all-cis-pentaenoyl-CoA + NAD(1-) ⇌ 3-oxo-all-cis-6,9,12,15,18-tetracosapentaenoyl-CoA + H+ + NADH(2-) in the peroxisome. RE3156, encoded by HGNC:3247 or HGNC:5213.
- ATP(4-) + coenzyme A(4-) + pristanic acid → AMP(2-) + diphosphate(3-) + pristanoyl-CoA in the peroxisome. fatty acid activation(C15)x, encoded by HGNC:10996.
- (2R,6S,10S)-pristanate + ATP(4-) + coenzyme A(4-) ⇌ (2S)-pristanoyl-CoA + AMP(2-) + diphosphate(3-) in the peroxisome. RE3074, encoded by HGNC:10996 or HGNC:16496 or HGNC:16526 or HGNC:3569 or HGNC:3570 or HGNC:3571.
- coenzyme A(4-) + H2O + NAD(1-) + dioxygen + pristanoyl-CoA → hydrogen peroxide + H+ + NADH(2-) + propionyl-CoA(4-) + 4,8,12-trimethyltridecanoyl-CoA(4-) in the peroxisome. fatty acid beta oxidation(C15br-->C13br)x, encoded by HGNC:121 and HGNC:3247 and HGNC:5213 and HGNC:82.
- coenzyme A(4-) + H2O + NAD(1-) + dioxygen + 4,8,12-trimethyltridecanoyl-CoA(4-) → acetyl-CoA(4-) + hydrogen peroxide + H+ + NADH(2-) + 2,6,10-trimethyl undecanoylcoa in the peroxisome. fatty acid beta oxidation(C13br-->C11br)x, encoded by HGNC:121 and HGNC:3247 and HGNC:5213 and HGNC:82.
- coenzyme A(4-) + H2O + NAD(1-) + dioxygen + 2,6,10-trimethyl undecanoylcoa → 4,8 dimethylnonanoyl-CoA + hydrogen peroxide + H+ + NADH(2-) + propionyl-CoA(4-) in the peroxisome. fatty acid beta oxidation(C11br-->C9br)x, encoded by HGNC:121 and HGNC:3247 and HGNC:5213 and HGNC:82.
- coenzyme A(4-) + H2O + NAD(1-) + dioxygen + pristanoyl-CoA → C13 (trimethyl) fatty acyl-coa + hydrogen peroxide + H+ + NADH(2-) + propionyl-CoA(4-) in the peroxisome. Peroxisomal lumped long chain fatty acid oxidation, encoded by (HGNC:10606 and HGNC:121 and HGNC:2754 and (HGNC:3247 or HGNC:5213)) or (HGNC:121 and HGNC:2754 and (HGNC:3247 or HGNC:5213) and HGNC:82).
- C13 (trimethyl) fatty acyl-coa + coenzyme A(4-) + H2O + NAD(1-) + dioxygen → acetyl-CoA(4-) + C11 (trimethyl) fatty acyl-coa + hydrogen peroxide + H+ + NADH(2-) in the peroxisome. Peroxisomal lumped long chain fatty acid oxidation, encoded by (HGNC:10606 and HGNC:121 and HGNC:2754 and (HGNC:3247 or HGNC:5213)) or (HGNC:121 and HGNC:2754 and (HGNC:3247 or HGNC:5213) and HGNC:82).
- C11 (trimethyl) fatty acyl-coa + coenzyme A(4-) + H2O + NAD(1-) + dioxygen → 4,8 dimethylnonanoyl-CoA + hydrogen peroxide + H+ + NADH(2-) + propionyl-CoA(4-) in the peroxisome. Peroxisomal lumped long chain fatty acid oxidation, encoded by (HGNC:10606 and HGNC:121 and HGNC:2754 and (HGNC:3247 or HGNC:5213)) or (HGNC:121 and HGNC:2754 and (HGNC:3247 or HGNC:5213) and HGNC:82).
- (R)-carnitine + octanoyl-CoA(4-) → O-octanoyl-L-carnitine + coenzyme A(4-) in the peroxisome. Octanoyl-CoA:L-carnitine O-octanoyltransferase EC:2.3.1.137, encoded by HGNC:2366.
- O-malonylcarnitine + coenzyme A(4-) → (R)-carnitine + H+ + malonyl-CoA(5-) in the peroxisome. Palmitoyl-CoA:L-carnitine O-palmitoyltransferase Fatty acid metabolism EC:2.3.1.21, encoded by HGNC:2342 or HGNC:2366.
- (R)-carnitine + linoleoyl-CoA → coenzyme A(4-) + O-linoelaidylcarnitine in the peroxisome. Palmitoyl-CoA:L-carnitine O-palmitoyltransferase Fatty acid metabolism EC:2.3.1.21, no gene assigned.
- 2,7-decadienoylcoa + coenzyme A(4-) + H2O + NAD(1-) → acetyl-CoA(4-) + H+ + NADH(2-) + 5-octenoylcoa in the peroxisome. fatty acid beta oxidation(C10:2-->C8:1)x, encoded by HGNC:3247 and HGNC:5213 and HGNC:82.
- coenzyme A(4-) + H2O + NAD(1-) + dioxygen + 5-octenoylcoa → acetyl-CoA(4-) + hydrogen peroxide + H+ + 3-hexenoylcoa + NADH(2-) in the peroxisome. fatty acid beta oxidation(C8:1-->C6:1)x, encoded by HGNC:119 and HGNC:3247 and HGNC:5213 and HGNC:82.
- 4 H+ + 3-hexenoylcoa → trans-hex-2-enoyl-CoA in the peroxisome. isomerization(C6:1)x, encoded by HGNC:14601 or HGNC:3247.
- coenzyme A(4-) + H2O + trans-hex-2-enoyl-CoA + NAD(1-) → acetyl-CoA(4-) + butyryl-CoA(4-) + 5 H+ + NADH(2-) in the peroxisome. fatty acid beta oxidation(C6:1-->C4:0)x, encoded by HGNC:3247 and HGNC:5213 and HGNC:82.
- coenzyme A(4-) + H2O + NAD(1-) + dioxygen + sebacoylcoa → acetyl-CoA(4-) + hydrogen peroxide + H+ + NADH(2-) + suberylcoa in the peroxisome. fatty acid beta oxidation(C10DC-->C8DC), encoded by HGNC:119 and HGNC:3247 and HGNC:5213 and HGNC:82.
- coenzyme A(4-) + H2O + NAD(1-) + dioxygen + suberylcoa → acetyl-CoA(4-) + adipoyl-CoA + hydrogen peroxide + H+ + NADH(2-) in the peroxisome. fatty acid beta oxidation(C8DC-->C6DC)x, encoded by HGNC:119 and HGNC:3247 and HGNC:5213 and HGNC:82.
- adipoyl-CoA + coenzyme A(4-) + H2O + NAD(1-) + dioxygen → acetyl-CoA(4-) + hydrogen peroxide + H+ + NADH(2-) + succinyl-CoA(5-) in the peroxisome. fatty acid beta oxidation(C6DC-->C4DC)x, encoded by HGNC:119 and HGNC:3247 and HGNC:5213 and HGNC:82.
- H2O + succinyl-CoA(5-) → coenzyme A(4-) + H+ + succinate(2-) in the peroxisome. thioesterification of succinyl coa for release into cytosol (EC 3.1.2.3), encoded by HGNC:15919 or HGNC:19748.
- coenzyme A(4-) + trans-dodec-2-enoyl-CoA(4-) + H2O + NAD(1-) → acetyl-CoA(4-) + decanoyl-CoA(4-) + H+ + NADH(2-) in the peroxisome. fatty acid beta xoidation(C12:1-->C10)x, encoded by HGNC:3247 and HGNC:5213 and HGNC:82.
- coenzyme A(4-) + decanoyl-CoA(4-) + H2O + NAD(1-) + dioxygen → acetyl-CoA(4-) + hydrogen peroxide + H+ + NADH(2-) + octanoyl-CoA(4-) in the peroxisome. Beta oxidation of long chain fatty acid, encoded by (HGNC:10606 and HGNC:119 and (HGNC:3247 or HGNC:5213)) or (HGNC:119 and (HGNC:3247 or HGNC:5213) and HGNC:82).
- coenzyme A(4-) + H2O + NAD(1-) + dioxygen + octanoyl-CoA(4-) → acetyl-CoA(4-) + hydrogen peroxide + H+ + hexanoyl-CoA(4-) + NADH(2-) in the peroxisome. fatty acid beta oxidation(C8-->C6)x, encoded by HGNC:119 and HGNC:3247 and HGNC:5213 and HGNC:82.
- 2,6,9-dodecatrienoylcoa + coenzyme A(4-) + H2O + NAD(1-) → acetyl-CoA(4-) + 4,7-decadienoylcoa + H+ + NADH(2-) in the peroxisome. fatty acid beta oxidation(C12:3-->C10:2)x, encoded by HGNC:3247 and HGNC:5213 and HGNC:82.
- 4,7-decadienoylcoa + dioxygen → 2,4,7-decatrienoylcoa + hydrogen peroxide in the peroxisome. fatty acid beta oxidation(C10:2-->C10:3)x, encoded by HGNC:119.
- 2,4,7-decatrienoylcoa + H+ + NADPH(4-) → 3,7-decadienoylcoa + NADP(3-) in the peroxisome. fatty acid beta oxidation(C10:3-->C10:2)x, encoded by HGNC:2754.
- 3,7-decadienoylcoa → 2,7-decadienoylcoa in the peroxisome. isomerization(C10:2)x, encoded by HGNC:14601 or HGNC:3247.
- dodecanedioylcoa + coenzyme A(4-) + H2O + NAD(1-) + dioxygen → acetyl-CoA(4-) + hydrogen peroxide + H+ + NADH(2-) + sebacoylcoa in the peroxisome. fatty acid beta oxidation(C12DC-->C10DC)x, encoded by HGNC:119 and HGNC:3247 and HGNC:5213 and HGNC:82.